bg11-EX_photon_e:478.046-control_7h_30Context_Model (extrevaro/e-merlin): Nitrogen metabolism
Organism: an organism or community that the file does not name
4 reactions and 4 genes.
The model file names no subsystems; reactions are grouped by the subsystem or pathway that their identifiers have in BiGG, VMH, KEGG or MetaCyc, so a group may be only a fragment of its pathway.

reaction | equation | compartment | EC | gene rule | PMID
CBMKr: Carbamate kinase | ATP C10H12N5O13P3 + CO2 + Ammonium => ADP C10H12N5O10P2 + 2 H+ + Carbamoyl phosphate | cytosol | 2.7.2.2 | SGL_RS18255 | -
GLMS_syn: L-glutamate ferredoxin oxidoreductase | 2 H+ + 2-Oxoglutarate + 2 Reduced ferredoxin + L-Glutamine => 2 L-Glutamate + 2 Oxidized ferredoxin | cytosol | 1.4.7.1 | SGL_RS17380 | -
NAR_syn: Ferredoxin-nitrate reductase | 2 H+ + 2 Reduced ferredoxin + Nitrate => H2O + 2 Oxidized ferredoxin + Nitrite | cytosol | 1.7.7.2 | SGL_RS06575 | -
NOR_syn: Ferredoxin-Nitrite Reductase | 8 H+ + 6 Reduced ferredoxin + Nitrite => 2 H2O + Ammonium + 6 Oxidized ferredoxin | cytosol | 1.7.7.1 | SGL_RS14775 | -

Genes: SGL_RS18255, SGL_RS17380, SGL_RS06575, SGL_RS14775